AGORA2 Escherichia coli 2749250: Zeatin biosynthesis
Organism: Escherichia coli 2749250
3 reactions and 3 genes.

reaction | equation | compartment | EC | gene rule | PMID
2-Isopentenyl-diphosphate:ATP delta2-isopentenyltransferase | ATP + Dimethylallyl diphosphate + H+ <=> Isopentenyladenosine-5-triphosphate + Diphosphate | cytosol | - | EC2749250_RS06775 or WP_000764731.1 | -
O-Acetyl-L-serine acetate-lyase (adding N6-substituted adenine) | O-Acetyl-L-serine + trans-Zeatin <=> Acetate + H+ + Lupinate | cytosol | - | WP_001731047.1 | -
2-Isopentenyl-diphosphate:ADP delta2-isopentenyltransferase | ADP + Dimethylallyl diphosphate + H+ <=> Isopnetenyladenosine-5-diphosphate + Diphosphate | cytosol | - | EC2749250_RS06775 or WP_000764731.1 | -

Genes: EC2749250_RS06775, WP_000764731.1, WP_001731047.1